Inositol phosphate metabolism in Bacillus toyonensis HuB4 10
Subsystem of AGORA2 Bacillus toyonensis HuB4 10, a genome-scale metabolic model of Bacillus toyonensis HuB4 10, version 2.01. It holds 3 reactions and 1 gene.

reaction | equation | compartment | EC | gene rule | PMID
MI1PP: Myo-Inositol 1-Phosphatase | H2O + 1D-myo-inositol 1-phosphate(2-) -> myo-inositol + phosphate | cytosol | 3.1.3.25 | Bacillus_toyonensis_HuB4_10__.RAST.CDS.3225 | -
MI3PP: Myo-Inositol 3-Phosphatase | H2O + 1D-myo-inositol 3-phosphate(2-) -> myo-inositol + phosphate | cytosol | 3.1.3.25 | Bacillus_toyonensis_HuB4_10__.RAST.CDS.3225 | -
MI4PP: Myo-Inositol 4-Phosphatase | H2O + 1D-myo-inositol 4-phosphate(2-) -> myo-inositol + phosphate | cytosol | 3.1.3.25 | Bacillus_toyonensis_HuB4_10__.RAST.CDS.3225 | -